# Phosphatidylcholine Biosynthesis PC(22:2(13Z,16Z)/15:0) (SMP0150362, PW152031)

Organism: Bos taurus
Category: Metabolite Pathway / Metabolic
Propagated by homology from SMP0014855

## Description
Phosphatidylcholines (PC) are a class of phospholipids that incorporate a phosphocholine headgroup into a diacylglycerol backbone. They are the most abundant phospholipid in eukaryotic cell membranes and has both structural and signalling roles. In eukaryotes, there exist two phosphatidylcholine biosynthesis pathways: the Kennedy pathway and the methylation pathway. The Kennedy pathway begins with the direct phosphorylation of free choline into phosphocholine followed by conversion into CDP-choline and subsequently phosphatidylcholine. It is the major synthesis route in animals. The methylation pathway involves the 3 successive methylations of phosphatidylethanolamine to form phosphatidylcholine. The first reaction of the Kennedy pathway involves the cytosol-localized enzyme choline/ethanolamine kinase catalyzing the conversion of choline into phosphocholine. Second, choline-phosphate cytidylyltransferase, localized to the endoplasmic reticulum membrane, catalyzes the conversion of phosphocholine to CDP-choline. Last, choline/ethanolaminephosphotransferase catalyzes phosphatidylcholine biosynthesis from CDP-choline. It requires either magnesium or manganese ions as cofactors. A parallel Kennedy pathway forms phosphatidylethanolamine from ethanolamine - the only difference being a different enzyme, ethanolamine-phosphate cytidylyltransferase, catalyzing the second step. Phosphatidylethanolamine is also synthesized from phosphatidylserine in the mitochondrial membrane by phosphatidylserine decarboxylase. Phosphatidylethanolamine funnels into the methylation pathway in which phosphatidylethanolamine N-methyltransferase (PEMT) then catalyzes three sequential N-methylation steps to convert phosphatidylethanolamine to phosphatidylcholine. PEMT uses S-adenosyl-L-methionine as a methyl donor.

## Reactions among these elements
1. Ethanolamine + Adenosine triphosphate => O-Phosphoethanolamine + Adenosine diphosphate + Hydrogen Ion; enzyme: Choline/ethanolamine kinase
2. Cytidine triphosphate + O-Phosphoethanolamine => Pyrophosphate + CDP-ethanolamine; enzyme: Ethanolamine-phosphate cytidylyltransferase (PCYT2)
3. CDP-ethanolamine + DG(22:2(13Z,16Z)/15:0/0:0) => Cytidine monophosphate + PE(22:2(13Z,16Z)/15:0); enzyme: Choline/ethanolaminephosphotransferase
4. S-Adenosylmethionine + PE(22:2(13Z,16Z)/15:0) => S-Adenosylhomocysteine + PE-NMe(22:2(13Z,16Z)/15:0); enzyme: Phosphatidylethanolamine N-methyltransferase
5. PE-NMe(22:2(13Z,16Z)/15:0) + S-Adenosylmethionine => PE-NMe2(22:2(13Z,16Z)/15:0) + S-Adenosylhomocysteine; enzyme: Phosphatidylethanolamine N-methyltransferase
6. S-Adenosylmethionine + PE-NMe2(22:2(13Z,16Z)/15:0) => S-Adenosylhomocysteine + PC(22:2(13Z,16Z)/15:0); enzyme: Phosphatidylethanolamine N-methyltransferase
7. Choline + Adenosine triphosphate => Phosphorylcholine + Adenosine diphosphate; enzyme: Choline/ethanolamine kinase
8. Phosphorylcholine + Cytidine triphosphate + Hydrogen Ion => CDP-Choline + Pyrophosphate; enzyme: Choline-phosphate cytidylyltransferase (PCYT2)
9. CDP-Choline + DG(22:2(13Z,16Z)/15:0/0:0) => Cytidine monophosphate + Hydrogen Ion + PC(22:2(13Z,16Z)/15:0); enzyme: Choline/ethanolaminephosphotransferase
10. Phosphorylcholine => CDP-Choline; enzyme: Choline-phosphate cytidylyltransferase A (PCYT2)
11. PS(22:2(13Z,16Z)/15:0) => PE(22:2(13Z,16Z)/15:0) + Carbon dioxide; enzyme: Phosphatidylserine decarboxylase

## Proteins
Ethanolamine-phosphate cytidylyltransferase (PCYT2, Q5EA75); Phosphatidylethanolamine N-methyltransferase (PEMT, Q7YRH6); Choline-phosphate cytidylyltransferase; Choline/ethanolamine kinase; Choline/EthanolaminePhosphoTransferase

## Genes in the diagram
CHKA, CHPT1

## Metabolites
Adenosine diphosphate; Adenosine triphosphate; Carbon dioxide; CDP-Choline; CDP-ethanolamine; Choline; Cytidine monophosphate; Cytidine triphosphate; DG(22:2(13Z,16Z)/15:0/0:0); Ethanolamine; Hydrogen Ion; O-Phosphoethanolamine; PC(22:2(13Z,16Z)/15:0); PE(22:2(13Z,16Z)/15:0); PE-NMe(22:2(13Z,16Z)/15:0); PE-NMe2(22:2(13Z,16Z)/15:0); Phosphorylcholine; PS(22:2(13Z,16Z)/15:0); Pyrophosphate; S-Adenosylhomocysteine; S-Adenosylmethionine

## References
PMID 16305752, PMID 19393038, PMID 6859873